Pathway: Starch and sucrose metabolism - Acinetobacter sp. LF10
KEGG pathway aclf00500
Organism: Acinetobacter sp. LF10 (Prokaryotes > Bacteria > other Gammaproteobacteria > Acinetobacter)
Projected from a reference pathway through KEGG orthologs, so not all of it need apply to this organism.
Only part of this genome's gene assignments is listed here.
Class: Metabolism > Carbohydrate metabolism

Reactions:
- D-Glucose 1-phosphate => UDP-glucose. UTP + D-Glucose 1-phosphate <=> Diphosphate + UDP-glucose (R00289, EC 2.7.7.9). Catalysed by UTP--glucose-1-phosphate uridylyltransferase: galU (ACN19N_15215).
